A KEGG organism pathway
Organism: Corynebacterium terpenotabidum (Prokaryotes > Bacteria > Actinomycetota > Corynebacterium)
Genes are placed on KEGG's reference pathway by orthology. The organism may not use every step.

[Reaction sequence 1]
1) ADP => dADP. dADP + Thioredoxin disulfide + H2O <=> Thioredoxin + ADP (R02017, EC 1.17.4.1). Catalysed by ribonucleoside-diphosphate reductase alpha chain: A606_03180; ribonucleoside-diphosphate reductase beta chain: A606_03190.
2) dADP <=> dATP. ATP + dADP <=> ADP + dATP (R01137, EC 2.7.4.6). Catalysed by nucleoside-diphosphate kinase: ndk (A606_03585).
3) New starting compound: GDP => dGDP. dGDP + Thioredoxin disulfide + H2O <=> GDP + Thioredoxin (R02019, EC 1.17.4.1). Catalysed by ribonucleoside-diphosphate reductase alpha chain: A606_03180; ribonucleoside-diphosphate reductase beta chain: A606_03190.
4) dGDP <=> dGTP. ATP + dGDP <=> ADP + dGTP (R01857, EC 2.7.4.6). Catalysed by nucleoside-diphosphate kinase: ndk.
5) New starting compound: CDP => dCDP. dCDP + Thioredoxin disulfide + H2O <=> Thioredoxin + CDP (R02024, EC 1.17.4.1). Catalysed by ribonucleoside-diphosphate reductase alpha chain: A606_03180; ribonucleoside-diphosphate reductase beta chain: A606_03190.
6) dCDP <=> dCTP. ATP + dCDP <=> ADP + dCTP (R02326, EC 2.7.4.6). Catalysed by nucleoside-diphosphate kinase: ndk.
7) New starting compound: UDP <=> dUDP. dUDP + Thioredoxin disulfide + H2O <=> Thioredoxin + UDP (R02018, EC 1.17.4.1). Catalysed by ribonucleoside-diphosphate reductase alpha chain: A606_03180; ribonucleoside-diphosphate reductase beta chain: A606_03190.
8) dUDP <=> dUTP. ATP + dUDP <=> ADP + dUTP (R02331, EC 2.7.4.6). Catalysed by nucleoside-diphosphate kinase: ndk.

[Reaction sequence 2]
1) UDP <=> dUDP. Reaction R02018 (A606_03180, A606_03190), as in step 7 of reaction sequence 1.
2) dUDP <=> dUTP. Reaction R02331 (ndk), as in step 8 of reaction sequence 1.
3) dUTP => dUMP. dUTP + H2O <=> dUMP + Diphosphate (R02100, EC 3.6.1.23). Catalysed by dUTP diphosphatase: dut (A606_06260).
4) dUMP => dTMP. dUMP + 5,10-Methylenetetrahydrofolate <=> Dihydrofolate + dTMP (R02101, EC 2.1.1.45). Catalysed by thymidylate synthase: thyA (A606_02895). Alternatively: 5,10-Methylenetetrahydrofolate + dUMP + NADPH + H+ <=> Tetrahydrofolate + dTMP + NADP+ (R06613, EC 2.1.1.148). Catalysed by thymidylate synthase (FAD): thyX (A606_06540).
5) dTMP => dTDP. ATP + dTMP <=> ADP + dTDP (R02094, EC 2.7.4.9). Catalysed by dTMP kinase: A606_08730.
6) dTDP <=> dTTP. ATP + dTDP <=> ADP + dTTP (R02093, EC 2.7.4.6). Catalysed by nucleoside-diphosphate kinase: ndk.

[Reaction sequence 3]
1) IMP => Xanthosine 5'-phosphate. IMP + NAD+ + H2O <=> Xanthosine 5'-phosphate + NADH + H+ (R01130, EC 1.1.1.205). Catalysed by IMP dehydrogenase: A606_09275, A606_09280.
2) Xanthosine 5'-phosphate => GMP. ATP + Xanthosine 5'-phosphate + Ammonia <=> AMP + Diphosphate + GMP (R01230, EC 6.3.5.2). Catalysed by GMP synthase (glutamine-hydrolysing): guaA (A606_09255). Alternatively: ATP + Xanthosine 5'-phosphate + L-Glutamine + H2O <=> AMP + Diphosphate + GMP + L-Glutamate (R01231, EC 6.3.5.2). Catalysed by GMP synthase (glutamine-hydrolysing): guaA.
3) GMP <=> GDP. ATP + GMP <=> ADP + GDP (R00332, EC 2.7.4.8). Catalysed by guanylate kinase: gmk (A606_05920).
4) GDP <=> GTP. ATP + GDP <=> ADP + GTP (R00330, EC 2.7.4.6). Catalysed by nucleoside-diphosphate kinase: ndk.

[Reaction sequence 4]
1) UMP <=> UDP. ATP + UMP <=> ADP + UDP (R00158, EC 2.7.4.22). Catalysed by uridylate kinase: pyrH (A606_06840).
2) UDP <=> UTP. ATP + UDP <=> ADP + UTP (R00156, EC 2.7.4.6). Catalysed by nucleoside-diphosphate kinase: ndk.
3) UTP => CTP. ATP + UTP + Ammonia <=> ADP + Orthophosphate + CTP (R00571, EC 6.3.4.2). Catalysed by CTP synthase: pyrG (A606_05180). Alternatively: ATP + UTP + L-Glutamine + H2O <=> ADP + Orthophosphate + CTP + L-Glutamate (R00573, EC 6.3.4.2). Catalysed by CTP synthase: pyrG.
4) CTP <=> CDP. ATP + CDP <=> ADP + CTP (R00570, EC 2.7.4.6). Catalysed by nucleoside-diphosphate kinase: ndk.

[Reaction sequence 5]
1) IMP => N6-(1,2-Dicarboxyethyl)-AMP. GTP + IMP + L-Aspartate <=> GDP + Orthophosphate + N6-(1,2-Dicarboxyethyl)-AMP (R01135, EC 6.3.4.4). Catalysed by adenylosuccinate synthase: A606_01570.
2) N6-(1,2-Dicarboxyethyl)-AMP => AMP. N6-(1,2-Dicarboxyethyl)-AMP <=> Fumarate + AMP (R01083, EC 4.3.2.2). Catalysed by adenylosuccinate lyase: A606_02460.
3) AMP <=> ADP. ATP + AMP <=> 2 ADP (R00127, EC 2.7.4.3). Catalysed by adenylate kinase: adk (A606_09530).
4) ADP <=> ATP. ATP + NDP <=> ADP + Nucleoside triphosphate (R00331, EC 2.7.4.6). Catalysed by nucleoside-diphosphate kinase: ndk.

[Reaction sequence 6 (genes listed for only part of it)]
1) GMP => Guanosine. Reaction R01227. No gene is listed for this step.
2) Guanosine <=> Guanine. Guanosine + Orthophosphate <=> Guanine + alpha-D-Ribose 1-phosphate (R02147, EC 2.4.2.1). Catalysed by purine-nucleoside phosphorylase: A606_08925; purine-nucleoside/S-methyl-5'-thioadenosine phosphorylase / adenosine deaminase: A606_04695.
3) Guanine => Xanthine. Guanine + H2O <=> Xanthine + Ammonia (R01676, EC 3.5.4.3). Catalysed by guanine deaminase: A606_11140.
4) Xanthine => Urate. Xanthine + NAD+ + H2O <=> Urate + NADH + H+ (R02103, EC 1.17.1.4). Catalysed by xanthine dehydrogenase small subunit: A606_10905; xanthine dehydrogenase large subunit: A606_10910.

[Further reactions]
Adenosine => Inosine. Adenosine + H2O <=> Inosine + Ammonia (R01560, EC 3.5.4.4). Catalysed by adenosine deaminase: A606_09045; purine-nucleoside/S-methyl-5'-thioadenosine phosphorylase / adenosine deaminase: A606_04695.
Inosine <=> Hypoxanthine. Inosine + Orthophosphate <=> Hypoxanthine + alpha-D-Ribose 1-phosphate (R01863, EC 2.4.2.1). Catalysed by purine-nucleoside phosphorylase: A606_08925; purine-nucleoside/S-methyl-5'-thioadenosine phosphorylase / adenosine deaminase: A606_04695.
Hypoxanthine => Xanthine. Hypoxanthine + NAD+ + H2O <=> Xanthine + NADH + H+ (R01768, EC 1.17.1.4). Catalysed by xanthine dehydrogenase small subunit: A606_10905; xanthine dehydrogenase large subunit: A606_10910.
Adenine <=> AMP. AMP + Diphosphate <=> Adenine + 5-Phospho-alpha-D-ribose 1-diphosphate (R00190, EC 2.4.2.7). Catalysed by adenine phosphoribosyltransferase: A606_06100.
Hypoxanthine => IMP. IMP + Diphosphate <=> Hypoxanthine + 5-Phospho-alpha-D-ribose 1-diphosphate (R01132, EC 2.4.2.8). Catalysed by hypoxanthine phosphoribosyltransferase: A606_01940.
dGTP => Deoxyguanosine. dGTP + H2O <=> Deoxyguanosine + Triphosphate (R01856, EC 3.1.5.1). Catalysed by dGTPase: A606_04210.
Deoxyguanosine <=> Guanine. Deoxyguanosine + Orthophosphate <=> Guanine + 2-Deoxy-D-ribose 1-phosphate (R01969, EC 2.4.2.1). Catalysed by purine-nucleoside phosphorylase: A606_08925.
Guanine => GMP. GMP + Diphosphate <=> Guanine + 5-Phospho-alpha-D-ribose 1-diphosphate (R01229, EC 2.4.2.8). Catalysed by hypoxanthine phosphoribosyltransferase: A606_01940.
dGMP <=> dGDP. ATP + dGMP <=> ADP + dGDP (R02090, EC 2.7.4.8). Catalysed by guanylate kinase: gmk.
Uracil => UMP. UMP + Diphosphate <=> Uracil + 5-Phospho-alpha-D-ribose 1-diphosphate (R00966, EC 2.4.2.9). Catalysed by uracil phosphoribosyltransferase: upp (A606_08940); pyrimidine operon attenuation protein / uracil phosphoribosyltransferase: A606_05955.
Cytidine => Uridine. Cytidine + H2O <=> Uridine + Ammonia (R01878, EC 3.5.4.5). Catalysed by cytidine deaminase: A606_11600.
dUMP => dUDP. ATP + dUMP <=> ADP + dUDP (R02098, EC 2.7.4.9). Catalysed by dTMP kinase: A606_08730.
Deoxycytidine => Deoxyuridine. Deoxycytidine + H2O <=> Deoxyuridine + Ammonia (R02485, EC 3.5.4.5). Catalysed by cytidine deaminase: A606_11600.
dCTP => dUTP. dCTP + H2O <=> dUTP + Ammonia (R02325, EC 3.5.4.13). Catalysed by dCTP deaminase: dcd (A606_01310).
Thymidine <=> Thymine. Thymidine + Orthophosphate <=> Thymine + 2-Deoxy-D-ribose 1-phosphate (R01570, EC 2.4.2.4). Catalysed by thymidine phosphorylase: deoA (A606_11595).
dTTP => dTMP. dTTP + H2O <=> dTMP + Diphosphate (R11323, EC 3.6.1.-). Catalysed by nucleoside triphosphate pyrophosphatase: A606_08895.
Inosine => Hypoxanthine. Inosine + H2O <=> Hypoxanthine + D-Ribose (R01770, EC 3.2.2.1). Catalysed by purine nucleosidase: A606_01585.
Adenosine => Adenine. Adenosine + H2O <=> Adenine + D-Ribose (R01245, EC 3.2.2.1). Catalysed by purine nucleosidase: A606_01585.
Adenosine <=> Adenine. Adenosine + Orthophosphate <=> Adenine + alpha-D-Ribose 1-phosphate (R01561, EC 2.4.2.1). Catalysed by purine-nucleoside phosphorylase: A606_08925; purine-nucleoside/S-methyl-5'-thioadenosine phosphorylase / adenosine deaminase: A606_04695.
Xanthine => Xanthosine 5'-phosphate. Xanthosine 5'-phosphate + Diphosphate <=> Xanthine + 5-Phospho-alpha-D-ribose 1-diphosphate (R02142, EC 2.4.2.8). Catalysed by hypoxanthine phosphoribosyltransferase: A606_01940.
Xanthosine => Xanthine. Xanthosine + H2O <=> Xanthine + D-Ribose (R02143, EC 3.2.2.1). Catalysed by purine nucleosidase: A606_01585.
Xanthosine <=> Xanthine. Xanthosine + Orthophosphate <=> Xanthine + alpha-D-Ribose 1-phosphate (R02297, EC 2.4.2.1). Catalysed by purine-nucleoside phosphorylase: A606_08925.
UTP => UMP. UTP + H2O <=> UMP + Diphosphate (R00662, EC 3.6.1.-). Catalysed by nucleoside triphosphate pyrophosphatase: A606_08895.
CTP => CMP. CTP + H2O <=> CMP + Diphosphate (R00515, EC 3.6.1.-). Catalysed by nucleoside triphosphate pyrophosphatase: A606_08895.
Guanosine => Guanine. Guanosine + H2O <=> Guanine + D-Ribose (R01677, EC 3.2.2.1). Catalysed by purine nucleosidase: A606_01585.
XTP => Xanthosine 5'-phosphate. XTP + H2O <=> Xanthosine 5'-phosphate + Diphosphate (R02720, EC 3.6.1.66). Catalysed by XTP/dITP diphosphohydrolase: A606_03260.
dIDP <=> dITP. ATP + dIDP <=> ADP + dITP (R03530, EC 2.7.4.6). Catalysed by nucleoside-diphosphate kinase: ndk.
dITP => 2'-Deoxyinosine 5'-phosphate. dITP + H2O <=> 2'-Deoxyinosine 5'-phosphate + Diphosphate (R03531, EC 3.6.1.66). Catalysed by XTP/dITP diphosphohydrolase: A606_03260.
Deoxyinosine <=> Hypoxanthine. Deoxyinosine + Orthophosphate <=> Hypoxanthine + 2-Deoxy-D-ribose 1-phosphate (R02748, EC 2.4.2.1). Catalysed by purine-nucleoside phosphorylase: A606_08925.
IDP <=> ITP. ATP + IDP <=> ADP + ITP (R00722, EC 2.7.4.6). Catalysed by nucleoside-diphosphate kinase: ndk.
dAMP <=> dADP. ATP + dAMP <=> ADP + dADP (R01547, EC 2.7.4.3). Catalysed by adenylate kinase: adk.
Deoxyadenosine => Deoxyinosine. Deoxyadenosine + H2O <=> Deoxyinosine + Ammonia (R02556, EC 3.5.4.4). Catalysed by adenosine deaminase: A606_09045.
Deoxyadenosine <=> Adenine. Deoxyadenosine + Orthophosphate <=> Adenine + 2-Deoxy-D-ribose 1-phosphate (R02557, EC 2.4.2.1). Catalysed by purine-nucleoside phosphorylase: A606_08925.

The pathway described above: Nucleotide metabolism - Corynebacterium terpenotabidum
KEGG pathway cter01232
Class: Pathway map

[Modules complete in this genome]
Adenine ribonucleotide biosynthesis, IMP => ADP,ATP (M00049)
Guanine ribonucleotide biosynthesis, IMP => GDP,GTP (M00050)
Pyrimidine ribonucleotide biosynthesis, UMP => UDP/UTP,CDP/CTP (M00052)
Deoxyribonucleotide biosynthesis, ADP/GDP/CDP/UDP => dATP/dGTP/dCTP/dUTP (M00053)
Pyrimidine deoxyribonucleotide biosynthesis, UDP => dTTP (M00938)
